gapseq_com (YunliEricHsieh/IMIC): starch degradation V
Organism: an organism or community that the file does not name
8 reactions and 20 genes.
The model file names no subsystems; reactions are grouped by the subsystem or pathway that their identifiers have in BiGG, VMH, KEGG or MetaCyc, so a group may be only a fragment of its pathway.

- Glucose-1-phosphate-c0 => D-glucose-6-phosphate-c0 in the c 8. alpha-D-Glucose 1-phosphate 1,6-phosphomutase, encoded by HLX50_01005.
- D-glucose-6-phosphate-c0 => Glucose-1-phosphate-c0 in the c 8. alpha-D-Glucose 1-phosphate 1,6-phosphomutase, encoded by HLX50_05355 or HLX50_09775 or HLX50_10420 or HLX50_18945 or HLX50_19225.
- Glucose-1-phosphate-c0 => beta-D-Glucose 6-phosphate-c0 in the c 8. alpha-D-glucose 1,6-phosphomutase, encoded by HLX50_02800 or HLX50_04975 or HLX50_07435 or HLX50_10565 or HLX50_15330 or HLX50_19340 or HLX50_21555.
- beta-D-Glucose 6-phosphate-c0 => Glucose-1-phosphate-c0 in the c 8. alpha-D-glucose 1,6-phosphomutase, encoded by HLX50_02025.
- Ribose 1-phosphate-c0 => ribose-5-phosphate-c0 in the c 8. D-Ribose 1,5-phosphomutase, encoded by HLX50_10720.
- ribose-5-phosphate-c0 => Ribose 1-phosphate-c0 in the c 8. D-Ribose 1,5-phosphomutase, encoded by HLX50_15205 and HLX50_21835.
- alpha-D-Hexose 1-phosphate-c0 => alpha-D-Hexose 6-phosphate-c0 in the c 8. alpha-D-Hexose 1-phosphate 1,6-phosphomutase, encoded by HLX50_08110.
- alpha-D-Hexose 6-phosphate-c0 => alpha-D-Hexose 1-phosphate-c0 in the c 8. alpha-D-Hexose 1-phosphate 1,6-phosphomutase, encoded by HLX50_04175 and HLX50_04180.

Genes: HLX50_01005, HLX50_10720, HLX50_08110, HLX50_02800, HLX50_04975, HLX50_07435, HLX50_10565, HLX50_15330, HLX50_19340, HLX50_21555, HLX50_05355, HLX50_09775, HLX50_10420, HLX50_18945, HLX50_19225, HLX50_15205, HLX50_21835, HLX50_04175, HLX50_04180, HLX50_02025